ecHuman-isozyme (HanhanXioyoge/ECOMAP): Reactions with no subsystem (part 92 of 103)
Organism: Homo sapiens
23914 reactions and 2328 genes.

21097. MAR20017, EC 1.2.1.3, 1.2.1.48, 1.2.1.5
   H2O + NAD+ + octanal → 2 H+ + NADH + octanoic acid  (cytosol)
   Genes: ALDH3A2

21098. MAR20018, EC 1.3.1.48
   NADP+ + 13,14-dihydro-15-oxo-prostaglandin E2 → H+ + NADPH + 15-oxoprostaglandin E2  (Golgi apparatus)
   Genes: PTGR3

21099. MAR20018, EC 1.3.1.48
   NADP+ + 13,14-dihydro-15-oxo-prostaglandin E2 → H+ + NADPH + 15-oxoprostaglandin E2  (Golgi apparatus)
   Genes: PTGR3

21100. MAR20019, EC 1.3.1.48
   NADP+ + 13,14-dihydro-15-oxo-prostaglandin E2 → H+ + NADPH + 15-oxoprostaglandin E2  (nucleus)
   Genes: PTGR3

21101. MAR20019, EC 1.3.1.48
   NADP+ + 13,14-dihydro-15-oxo-prostaglandin E2 → H+ + NADPH + 15-oxoprostaglandin E2  (nucleus)
   Genes: PTGR3

21102. MAR20022
   mead acid + O2 + FMNH2 → FMN + H2O + 19-hydroxy-(5Z,8Z,11Z)-eicosatrienoate  (inner mitochondria)
   Genes: CYP2E1

21103. MAR20024
   EPA + O2 + FMNH2 → FMN + H2O + 19-hydroxy-(5Z,8Z,11Z,14Z,17Z)-eicosapentaenoate  (inner mitochondria)
   Genes: CYP2E1

21104. MAR20026
   DHA + O2 + FMNH2 → FMN + H2O + 21-hydroxy-(4Z,7Z,10Z,13Z,16Z,19Z)-docosahexaenoate  (inner mitochondria)
   Genes: CYP2E1

21105. MAR20028
   lauric acid + O2 + FMNH2 → FMN + H2O + 11-hydroxydodecanoate  (inner mitochondria)
   Genes: CYP2E1

21106. MAR20030
   myristic acid + O2 + FMNH2 → FMN + H2O + 13-hydroxytetradecanoate  (inner mitochondria)
   Genes: CYP2E1

21107. MAR20031, EC 1.14.13.n7
   H+ + NADPH + O2 + PNP → 4-nitrocatechol + H2O + NADP+  (endoplasmic reticulum)
   Genes: CYP2E1

21108. MAR20032, EC 1.14.13.n7
   H+ + NADPH + O2 + PNP → 4-nitrocatechol + H2O + NADP+  (inner mitochondria)
   Genes: CYP2E1

21109. MAR20033, EC 5.1.3.3
   galactose → beta-D-galactose  (nucleus)
   Genes: GALM

21110. MAR20035, EC 5.1.3.3
   alpha-D-glucose → beta-D-glucose  (nucleus)
   Genes: GALM

21111. MAR20036, EC 5.1.3.3
   alpha-D-glucose → beta-D-glucose  (cytosol)
   Genes: GALM

21112. MAR20037, EC 1.2.1.3, 1.2.1.5
   H2O + NADP+ + octanal → 2 H+ + NADPH + octanoic acid  (cytosol)
   Genes: ALDH3B1

21113. MAR20038, EC 1.2.1.7
   H2O + NADP+ + benzaldehyde → benzoate + 2 H+ + NADPH  (cytosol)
   Genes: ALDH3B1

21114. MAR20039, EC 1.2.1.28
   H2O + NAD+ + benzaldehyde → benzoate + 2 H+ + NADH  (cytosol)
   Genes: ALDH3B1

21115. MAR20040, EC 1.2.1.3, 1.2.1.5
   H2O + NADP+ + hexanal → 2 H+ + hexanoic acid + NADPH  (cytosol)
   Genes: ALDH3B1

21116. MAR20042, EC 1.2.1.5
   H2O + NADP+ + (2E)-octenal → 2 H+ + NADPH + (2E)-octenoate  (cytosol)
   Genes: ALDH3B1

21117. MAR20043
   H2O + NAD+ + (2E)-octenal → 2 H+ + NADH + (2E)-octenoate  (cytosol)
   Genes: ALDH3B1

21118. MAR20046, EC 1.2.1.3
   H2O + hexadecenal + NAD+ → 2 H+ + NADH + (E)-hexadec-2-enoate  (endoplasmic reticulum)
   Genes: ALDH3A2

21119. MAR20049
   H2O + NAD+ + 22-oxodocosanoate → 2 H+ + NADH + Docosanedioicacid  (endoplasmic reticulum)
   Genes: ALDH3A2

21120. MAR20050
   H2O + NAD+ + 22-oxodocosanoate → 2 H+ + NADH + Docosanedioicacid  (cytosol)
   Genes: ALDH3A2

21121. MAR20051
   2(S)-pristanal + H2O + NAD+ → 2 H+ + NADH + pristanic acid  (endoplasmic reticulum)
   Genes: ALDH3A2

21122. MAR20053, EC 1.2.1.48
   H2O + NAD+ + octadecanal → 2 H+ + NADH + stearate  (endoplasmic reticulum)
   Genes: ALDH3A2

21123. MAR02957_EXP_1, EC 6.2.1.3
   ATP + CoA + stearate → AMP + PPi + stearoyl-CoA  (endoplasmic reticulum)
   Genes: ACSL4

21124. MAR02957_EXP_10, EC 6.2.1.3
   ATP + CoA + stearate → AMP + PPi + stearoyl-CoA  (endoplasmic reticulum)
   Genes: ACSL5

21125. MAR02957_EXP_2, EC 6.2.1.3
   ATP + CoA + stearate → AMP + PPi + stearoyl-CoA  (endoplasmic reticulum)
   Genes: ACSBG1

21126. MAR02957_EXP_3, EC 6.2.1.3
   ATP + CoA + stearate → AMP + PPi + stearoyl-CoA  (endoplasmic reticulum)
   Genes: ACOT2

21127. MAR02957_EXP_4, EC 6.2.1.3
   ATP + CoA + stearate → AMP + PPi + stearoyl-CoA  (endoplasmic reticulum)
   Genes: ACSL3

21128. MAR02957_EXP_5, EC 6.2.1.3
   ATP + CoA + stearate → AMP + PPi + stearoyl-CoA  (endoplasmic reticulum)
   Genes: ACSBG2

21129. MAR02957_EXP_6, EC 6.2.1.3
   ATP + CoA + stearate → AMP + PPi + stearoyl-CoA  (endoplasmic reticulum)
   Genes: SLC27A2

21130. MAR02957_EXP_7, EC 6.2.1.3
   ATP + CoA + stearate → AMP + PPi + stearoyl-CoA  (endoplasmic reticulum)
   Genes: ACSL1

21131. MAR02957_EXP_8, EC 6.2.1.3
   ATP + CoA + stearate → AMP + PPi + stearoyl-CoA  (endoplasmic reticulum)
   Genes: ACSL6

21132. MAR02957_EXP_9, EC 6.2.1.3
   ATP + CoA + stearate → AMP + PPi + stearoyl-CoA  (endoplasmic reticulum)
   Genes: ACOT4

21133. MAR20054, EC 1.2.1.48
   H2O + NAD+ + octadecanal → 2 H+ + NADH + stearate  (cytosol)
   Genes: ALDH3A2

21134. MAR20057, EC 1.2.1.3, 1.2.1.48, 1.2.1.5
   H2O + NAD+ + decanal → decanoic acid + 2 H+ + NADH  (endoplasmic reticulum)
   Genes: ALDH3A2

21135. Fatty Acid Omega Oxidation (Mc10->W-Ohmc10), Endoplasmatic Reticulum
   decanoic acid + H+ + NADPH + O2 → H2O + NADP+ + W-Hydroxydecanoicacid  (endoplasmic reticulum)
   Genes: CYP4F2 and CYP4F3

21136. MAR20058, EC 1.2.1.3, 1.2.1.48, 1.2.1.5
   H2O + NAD+ + decanal → decanoic acid + 2 H+ + NADH  (cytosol)
   Genes: ALDH3A2

21137. MAR20059, EC 1.2.1.48, 1.2.1.5
   H2O + NAD+ + tetradecanal → 2 H+ + myristic acid + NADH  (endoplasmic reticulum)
   Genes: ALDH3A2

21138. MAR02944_EXP_1, EC 6.2.1.3
   ATP + CoA + myristic acid → AMP + myristoyl-CoA + PPi  (endoplasmic reticulum)
   Genes: ACSL4

21139. MAR02944_EXP_2, EC 6.2.1.3
   ATP + CoA + myristic acid → AMP + myristoyl-CoA + PPi  (endoplasmic reticulum)
   Genes: ACSBG1

21140. MAR02944_EXP_3, EC 6.2.1.3
   ATP + CoA + myristic acid → AMP + myristoyl-CoA + PPi  (endoplasmic reticulum)
   Genes: ACSL3

21141. MAR02944_EXP_4, EC 6.2.1.3
   ATP + CoA + myristic acid → AMP + myristoyl-CoA + PPi  (endoplasmic reticulum)
   Genes: ACSBG2

21142. MAR02944_EXP_5, EC 6.2.1.3
   ATP + CoA + myristic acid → AMP + myristoyl-CoA + PPi  (endoplasmic reticulum)
   Genes: SLC27A2

21143. MAR02944_EXP_6, EC 6.2.1.3
   ATP + CoA + myristic acid → AMP + myristoyl-CoA + PPi  (endoplasmic reticulum)
   Genes: ACSL1

21144. MAR02944_EXP_7, EC 6.2.1.3
   ATP + CoA + myristic acid → AMP + myristoyl-CoA + PPi  (endoplasmic reticulum)
   Genes: ACSL6

21145. MAR02944_EXP_8, EC 6.2.1.3
   ATP + CoA + myristic acid → AMP + myristoyl-CoA + PPi  (endoplasmic reticulum)
   Genes: ACSL5

21146. MAR20029
   myristic acid + O2 + FMNH2 → FMN + H2O + 13-hydroxytetradecanoate  (endoplasmic reticulum)
   Genes: CYP2E1

21147. MAR20060, EC 1.2.1.48, 1.2.1.5
   H2O + NAD+ + tetradecanal → 2 H+ + myristic acid + NADH  (cytosol)
   Genes: ALDH3A2

21148. MAR20061, EC 1.2.1.3, 1.2.1.48, 1.2.1.5
   H2O + NAD+ + octanal → 2 H+ + NADH + octanoic acid  (endoplasmic reticulum)
   Genes: ALDH3A2

21149. MAR20062, EC 1.2.1.3, 1.2.1.5
   H2O + NAD+ + heptanal → 2 H+ + heptylic acid + NADH  (endoplasmic reticulum)
   Genes: ALDH3A2

21150. MAR20063, EC 1.2.1.3, 1.2.1.5
   H2O + NAD+ + heptanal → 2 H+ + heptylic acid + NADH  (cytosol)
   Genes: ALDH3A2

21151. MAR00171_EXP_1, EC 6.2.1.2
   ATP + CoA + heptylic acid → AMP + heptanoyl-CoA + PPi  (cytosol)
   Genes: ACSM3

21152. MAR00171_EXP_2, EC 6.2.1.2
   ATP + CoA + heptylic acid → AMP + heptanoyl-CoA + PPi  (cytosol)
   Genes: ACSM2B

21153. MAR00171_EXP_3, EC 6.2.1.2
   ATP + CoA + heptylic acid → AMP + heptanoyl-CoA + PPi  (cytosol)
   Genes: ACSM1

21154. MAR00171_EXP_4, EC 6.2.1.2
   ATP + CoA + heptylic acid → AMP + heptanoyl-CoA + PPi  (cytosol)
   Genes: ACSM5

21155. MAR00171_EXP_5, EC 6.2.1.2
   ATP + CoA + heptylic acid → AMP + heptanoyl-CoA + PPi  (cytosol)
   Genes: ACSM2A

21156. MAR00171_EXP_6, EC 6.2.1.2
   ATP + CoA + heptylic acid → AMP + heptanoyl-CoA + PPi  (cytosol)
   Genes: ACSM4

21157. MAR20064, EC 1.2.1.94
   2-trans,6-trans-farnesal + H2O + NAD+ → 2 H+ + NADH + (2E,6E)-farnesoate  (endoplasmic reticulum)
   Genes: ALDH3A2

21158. MAR20067, EC 1.1.1.1
   NAD+ + all-trans-4-hydroxyretinol → H+ + NADH + all-trans-4-hydroxyretinal  (cytosol)
   Genes: ADH1B

21159. MAR20071, EC 4.3.2.8
   epsilon-(gamma-L-Glutamyl)-L-lysine → 5-oxoproline + lysine  (cytosol)
   Genes: GGACT

21160. MAR20072, EC 4.3.2.8
   epsilon-(gamma-L-Glutamyl)-L-lysine → 5-oxoproline + lysine  (nucleus)
   Genes: GGACT

21161. MAR20073
   H2O + N-(5Z,8Z,11Z,14Z-eicosatetraenoyl)-sphinganine → arachidonate + sphinganine  (endoplasmic reticulum)
   Genes: ACER3

21162. MAR20074
   H2O + N-(5Z,8Z,11Z,14Z-eicosatetraenoyl)-sphinganine → arachidonate + sphinganine  (Golgi apparatus)
   Genes: ACER3

21163. MAR20075
   H2O + N-(5Z,8Z,11Z,14Z-eicosatetraenoyl)-(4R)-hydroxysphinganine → arachidonate + phytosphingosine  (endoplasmic reticulum)
   Genes: ACER3

21164. MAR20076
   H2O + N-(5Z,8Z,11Z,14Z-eicosatetraenoyl)-(4R)-hydroxysphinganine → arachidonate + phytosphingosine  (Golgi apparatus)
   Genes: ACER3

21165. MAR20077
   H2O + N-(11Z-eicosenoyl)-sphing-4-enine → cis-gondoic acid + sphingosine  (endoplasmic reticulum)
   Genes: ACER3

21166. MAR02967_EXP_5, EC 6.2.1.3
   ATP + cis-gondoic acid + CoA → (11Z)-eicosenoyl-CoA + AMP + PPi  (endoplasmic reticulum)
   Genes: SLC27A2

21167. MAR02967_EXP_6, EC 6.2.1.3
   ATP + cis-gondoic acid + CoA → (11Z)-eicosenoyl-CoA + AMP + PPi  (endoplasmic reticulum)
   Genes: ACSL1

21168. MAR02967_EXP_7, EC 6.2.1.3
   ATP + cis-gondoic acid + CoA → (11Z)-eicosenoyl-CoA + AMP + PPi  (endoplasmic reticulum)
   Genes: ACSL6

21169. MAR02967_EXP_8, EC 6.2.1.3
   ATP + cis-gondoic acid + CoA → (11Z)-eicosenoyl-CoA + AMP + PPi  (endoplasmic reticulum)
   Genes: ACSL5

21170. MAR20078
   H2O + N-(11Z-eicosenoyl)-sphing-4-enine → cis-gondoic acid + sphingosine  (Golgi apparatus)
   Genes: ACER3

21171. MAR20079
   H2O + N-(11Z-eicosenoyl)-sphinganine → cis-gondoic acid + sphinganine  (endoplasmic reticulum)
   Genes: ACER3

21172. MAR20080
   H2O + N-(11Z-eicosenoyl)-sphinganine → cis-gondoic acid + sphinganine  (Golgi apparatus)
   Genes: ACER3

21173. MAR20081
   H2O + N-(11Z-eicosenoyl)-(4R)-hydroxysphinganine → cis-gondoic acid + phytosphingosine  (endoplasmic reticulum)
   Genes: ACER3

21174. MAR20082
   H2O + N-(11Z-eicosenoyl)-(4R)-hydroxysphinganine → cis-gondoic acid + phytosphingosine  (Golgi apparatus)
   Genes: ACER3

21175. MAR20083
   H2O + N-(9Z-octadecenoyl)-sphing-4-enine → oleate + sphingosine  (endoplasmic reticulum)
   Genes: ACER3

21176. MAR02959_EXP_1, EC 6.2.1.3
   ATP + CoA + oleate → AMP + oleoyl-CoA + PPi  (endoplasmic reticulum)
   Genes: ACSL4

21177. MAR02959_EXP_2, EC 6.2.1.3
   ATP + CoA + oleate → AMP + oleoyl-CoA + PPi  (endoplasmic reticulum)
   Genes: ACSBG1

21178. MAR02959_EXP_3, EC 6.2.1.3
   ATP + CoA + oleate → AMP + oleoyl-CoA + PPi  (endoplasmic reticulum)
   Genes: ACSL3

21179. MAR02959_EXP_4, EC 6.2.1.3
   ATP + CoA + oleate → AMP + oleoyl-CoA + PPi  (endoplasmic reticulum)
   Genes: ACSBG2

21180. MAR02959_EXP_5, EC 6.2.1.3
   ATP + CoA + oleate → AMP + oleoyl-CoA + PPi  (endoplasmic reticulum)
   Genes: SLC27A2

21181. MAR02959_EXP_6, EC 6.2.1.3
   ATP + CoA + oleate → AMP + oleoyl-CoA + PPi  (endoplasmic reticulum)
   Genes: ACSL1

21182. MAR02959_EXP_7, EC 6.2.1.3
   ATP + CoA + oleate → AMP + oleoyl-CoA + PPi  (endoplasmic reticulum)
   Genes: ACSL6

21183. MAR02959_EXP_8, EC 6.2.1.3
   ATP + CoA + oleate → AMP + oleoyl-CoA + PPi  (endoplasmic reticulum)
   Genes: ACSL5

21184. MAR20084
   H2O + N-(9Z-octadecenoyl)-sphing-4-enine → elaidate + sphingosine  (Golgi apparatus)
   Genes: ACER3

21185. MAR20085
   H2O + N-(9Z-octadecenoyl)-sphinganine → oleate + sphinganine  (endoplasmic reticulum)
   Genes: ACER3

21186. MAR20086
   H2O + N-(9Z-octadecenoyl)-sphinganine → elaidate + sphinganine  (Golgi apparatus)
   Genes: ACER3

21187. MAR20087
   H2O + N-(9Z-octadecenoyl)-(4R)-hydroxysphinganine → oleate + phytosphingosine  (endoplasmic reticulum)
   Genes: ACER3

21188. MAR20088
   H2O + N-(9Z-octadecenoyl)-(4R)-hydroxysphinganine → elaidate + phytosphingosine  (Golgi apparatus)
   Genes: ACER3

21189. MAR20092, EC 2.5.1.-, 2.5.1.141
   farnesyl-PP + H2O + heme → PPi + Fe(II)-heme o  (nucleus)
   Genes: COX10

21190. MAR20093, EC 3.5.1.60, 3.5.1.99
   H2O + Hexadecenoyl Ethanolamide, C16:1-Ethanolamide (Delta 9) → ethanolamine + palmitate  (cytosol)
   Genes: NAAA

21191. MAR20094, EC 3.5.1.99
   H2O + C12:0-Ethanolamide, Didecanoyl Ethanolamide → ethanolamine + lauric acid  (cytosol)
   Genes: NAAA

21192. MAR20095, EC 3.5.1.99
   H2O + C14:0-Ethanolamide, Tetradecanoyl Ethanolamide → ethanolamine + myristic acid  (cytosol)
   Genes: NAAA

21193. MAR20096, EC 3.5.1.23
   H2O + N-hexadecanoylsphing-4-enine → palmitate + sphingosine  (cytosol)
   Genes: NAAA

21194. MAR20097, EC 3.5.1.23
   H2O + N-dodecanoylsphing-4-enine → lauric acid + sphingosine  (cytosol)
   Genes: NAAA

21195. MAR20098, EC 2.5.1.87
   farnesyl-PP + 5 isopentenyl-pPP → dehydrodolichol-diphosphate + 5 PPi  (endoplasmic reticulum)
   Genes: DHDDS

21196. MAR20099, EC 3.1.1.106
   H2O + 2-O-acetyl-ADP-D-ribose → acetate + ADP-ribose + H+  (nucleus)
   Genes: MACROD2

21197. MAR20099, EC 3.1.1.106
   H2O + 2-O-acetyl-ADP-D-ribose → acetate + ADP-ribose + H+  (nucleus)
   Genes: MACROD1

21198. MAR20099, EC 3.1.1.106
   H2O + 2-O-acetyl-ADP-D-ribose → acetate + ADP-ribose + H+  (nucleus)
   Genes: OARD1

21199. MAR20100
   H2O + alpha-NAD(+) → ADP-ribose + H+ + nicotinamide  (nucleus)
   Genes: MACROD2

21200. MAR20100
   H2O + alpha-NAD(+) → ADP-ribose + H+ + nicotinamide  (nucleus)
   Genes: MACROD1

21201. MAR20100
   H2O + alpha-NAD(+) → ADP-ribose + H+ + nicotinamide  (nucleus)
   Genes: OARD1

21202. MAR20101, EC 3.1.1.106
   H2O + 3-O-acetyl-ADP-D-ribose → acetate + ADP-ribose + H+  (nucleus)
   Genes: MACROD1

21203. MAR20103
   2-Trans,6-Trans,10-Trans-Geranylgeranyl Diphosphate + menadiol → PPi + menaquinol-4  (endoplasmic reticulum)
   Genes: UBIAD1

21204. MAR20104
   2-Trans,6-Trans,10-Trans-Geranylgeranyl Diphosphate + menadiol → PPi + menaquinol-4  (Golgi apparatus)
   Genes: UBIAD1

21205. MAR20105
   2-Trans,6-Trans,10-Trans-Geranylgeranyl Diphosphate + menadiol → PPi + menaquinol-4  (nucleus)
   Genes: UBIAD1

21206. MAR20107, EC 2.5.1.39
   4-hydroxybenzoate + all-trans-decaprenyl-diphosphate → 3-decaprenyl-4-hydroxybenzoate + PPi  (endoplasmic reticulum)
   Genes: UBIAD1

21207. MAR20108, EC 2.5.1.39
   4-hydroxybenzoate + all-trans-decaprenyl-diphosphate → 3-decaprenyl-4-hydroxybenzoate + PPi  (Golgi apparatus)
   Genes: UBIAD1

21208. MAR20109, EC 2.5.1.39
   4-hydroxybenzoate + all-trans-decaprenyl-diphosphate → 3-decaprenyl-4-hydroxybenzoate + PPi  (nucleus)
   Genes: UBIAD1

21209. MAR20014
   FADH2 + O2 → FAD + H2O2  (peroxisome)
   Genes: ACOX1

21210. MAR20014
   FADH2 + O2 → FAD + H2O2  (peroxisome)
   Genes: ACOX2

21211. MAR20014
   FADH2 + O2 → FAD + H2O2  (peroxisome)
   Genes: ACOX3

21212. MAR20014
   FADH2 + O2 → FAD + H2O2  (peroxisome)
   Genes: DAO

21213. MAR20014
   FADH2 + O2 → FAD + H2O2  (peroxisome)
   Genes: DDO

21214. MAR20014
   FADH2 + O2 → FAD + H2O2  (peroxisome)
   Genes: NOS2

21215. MAR20014
   FADH2 + O2 → FAD + H2O2  (peroxisome)
   Genes: PAOX

21216. MAR20014
   FADH2 + O2 → FAD + H2O2  (peroxisome)
   Genes: PIPOX

21217. MAR20014
   FADH2 + O2 → FAD + H2O2  (peroxisome)
   Genes: XDH

21218. MAR20117
   FAD + H2O → AMP + FMN + 2 H+  (peroxisome)
   Genes: NUDT12

21219. 5-Hydroxyindoleacetaldehyde:NAD+ Oxidoreductase, Mitochondrial, EC 1.5.1.12
   5-hydroxyindoleacetaldehyde + H2O + NAD+ → 5-hydroxyindoleacetate + 2 H+ + NADH  (mitochondria)
   Genes: ALDH2

21220. 5-Hydroxyindoleacetaldehyde:NAD+ Oxidoreductase, Mitochondrial, EC 1.5.1.12
   5-hydroxyindoleacetaldehyde + H2O + NAD+ → 5-hydroxyindoleacetate + 2 H+ + NADH  (mitochondria)
   Genes: ALDH1B1

21221. Alpha-Methylacyl Coenzyme A Racemase, EC 5.1.99.4
   25(R)THCA-CoA → 25(S)THCA-CoA  (endoplasmic reticulum)
   Genes: AMACR

21222. Diacylglycerol Phosphate Kinase (Homo Sapiens), EC 2.7.1.107
   1,2-diacylglycerol-LD-TAG pool + ATP → ADP + H+ + phosphatidate-LD-TAG pool  (nucleus)
   Genes: DGKZ

21223. Diacylglycerol Phosphate Kinase (Homo Sapiens) (reversible), EC 2.7.1.107
   ADP + H+ + phosphatidate-LD-TAG pool → 1,2-diacylglycerol-LD-TAG pool + ATP  (nucleus)
   Genes: DGKZ

21224. Diacylglycerol Phosphate Kinase (Homo Sapiens), EC 2.7.1.107
   1,2-diacylglycerol-LD-TAG pool + ATP → ADP + H+ + phosphatidate-LD-TAG pool  (nucleus)
   Genes: DGKI

21225. Diacylglycerol Phosphate Kinase (Homo Sapiens) (reversible), EC 2.7.1.107
   ADP + H+ + phosphatidate-LD-TAG pool → 1,2-diacylglycerol-LD-TAG pool + ATP  (nucleus)
   Genes: DGKI

21226. MAR00184_EXP_1, EC 6.2.1.2
   ATP + CoA + undecylic acid → AMP + PPi + undecanoyl-CoA  (cytosol)
   Genes: ACSM3

21227. Undecanoyl-CoA hydrolase, EC 3.1.2.2
   H2O + undecanoyl-CoA → CoA + H+ + undecylic acid  (cytosol)
   Genes: ACOT7

21228. MAR00184_EXP_2, EC 6.2.1.2
   ATP + CoA + undecylic acid → AMP + PPi + undecanoyl-CoA  (cytosol)
   Genes: ACSM2B

21229. MAR00184_EXP_3, EC 6.2.1.2
   ATP + CoA + undecylic acid → AMP + PPi + undecanoyl-CoA  (cytosol)
   Genes: ACSM1

21230. MAR00184_EXP_4, EC 6.2.1.2
   ATP + CoA + undecylic acid → AMP + PPi + undecanoyl-CoA  (cytosol)
   Genes: ACSM5

21231. MAR00184_EXP_5, EC 6.2.1.2
   ATP + CoA + undecylic acid → AMP + PPi + undecanoyl-CoA  (cytosol)
   Genes: ACSM2A

21232. MAR00184_EXP_6, EC 6.2.1.2
   ATP + CoA + undecylic acid → AMP + PPi + undecanoyl-CoA  (cytosol)
   Genes: ACSM4

21233. CDP-diacylglycerol:myo-inositol 3-phosphatidyltransferase, EC 2.7.8.11
   CDP-diacylglycerol-LD-PI pool + inositol → CMP + H+ + PI pool  (endoplasmic reticulum)
   Genes: CDIPT

21234. Phospholipase D, EC 3.1.4.4
   H2O + PI pool → H+ + inositol + phosphatidate-LD-PI pool  (endoplasmic reticulum)
   Genes: PLD1

21235. MAR06581_EXP_1, EC 2.7.1.68
   ATP + PI pool → 1-phosphatidyl-1D-myo-inositol-5-phosphate + ADP + H+  (endoplasmic reticulum)
   Genes: PIP5K1B

21236. Phosphatidylinositol 3-Kinase, EC 2.7.1.137
   1-phosphatidyl-1D-myo-inositol-5-phosphate + ATP → ADP + H+ + phosphatidylinositol-4,5-bisphosphate  (endoplasmic reticulum)
   Genes: PI4KB

21237. Phosphatidylinositol 3-Kinase, EC 2.7.1.137
   1-phosphatidyl-1D-myo-inositol-5-phosphate + ATP → ADP + H+ + phosphatidylinositol-4,5-bisphosphate  (endoplasmic reticulum)
   Genes: PI4KA

21238. MAR06585_EXP_1, EC 3.1.3.67
   1-phosphatidyl-1D-myo-inositol-5-phosphate + H2O → PI pool + Pi  (endoplasmic reticulum)
   Genes: TPTE2

21239. MAR06581_EXP_2, EC 2.7.1.68
   ATP + PI pool → 1-phosphatidyl-1D-myo-inositol-5-phosphate + ADP + H+  (endoplasmic reticulum)
   Genes: PIP5K1A

21240. MAR06585_EXP_2, EC 3.1.3.67
   1-phosphatidyl-1D-myo-inositol-5-phosphate + H2O → PI pool + Pi  (endoplasmic reticulum)
   Genes: PTEN

21241. MAR06581_EXP_3, EC 2.7.1.68
   ATP + PI pool → 1-phosphatidyl-1D-myo-inositol-5-phosphate + ADP + H+  (endoplasmic reticulum)
   Genes: PIP5KL1

21242. MAR06589, EC 2.7.1.137
   1-phosphatidyl-1D-myo-inositol-5-phosphate + ATP → 1-phosphatidyl-myo-inositol-3,5-bisphosphate + ADP + H+  (endoplasmic reticulum)
   Genes: PIK3C3

21243. MAR08825_EXP_1, EC 2.7.1.154
   1-phosphatidyl-1D-myo-inositol-5-phosphate + ATP → ADP + H+ + phosphatidylinositol-3,5-bisphosphate  (endoplasmic reticulum)
   Genes: PIK3C2A and PIK3C2B

21244. 1-Phosphatidylinositol-4-Phosphate 5-Kinase, EC 2.7.1.68
   ATP + phosphatidylinositol-3,5-bisphosphate → ADP + H+ + phosphatidylinositol-3,4,5-trisphosphate  (endoplasmic reticulum)
   Genes: PIP4K2A

21245. Phosphatidylinositol-3,4,5-Trisphosphate 3-Phosphatase, EC 3.1.3.67
   H2O + phosphatidylinositol-3,4,5-trisphosphate → phosphatidylinositol-3,5-bisphosphate + Pi  (endoplasmic reticulum)
   Genes: TPTE2

21246. 1-Phosphatidylinositol-4-Phosphate 5-Kinase, EC 2.7.1.68
   ATP + phosphatidylinositol-3,5-bisphosphate → ADP + H+ + phosphatidylinositol-3,4,5-trisphosphate  (endoplasmic reticulum)
   Genes: PIP4K2C

21247. 1-Phosphatidylinositol-4-Phosphate 5-Kinase, EC 2.7.1.68
   ATP + phosphatidylinositol-3,5-bisphosphate → ADP + H+ + phosphatidylinositol-3,4,5-trisphosphate  (endoplasmic reticulum)
   Genes: PIP4K2B

21248. Phosphatidylinositol-3,4,5-Trisphosphate 3-Phosphatase (reversible), EC 3.1.3.67
   phosphatidylinositol-3,5-bisphosphate + Pi → H2O + phosphatidylinositol-3,4,5-trisphosphate  (endoplasmic reticulum)
   Genes: TPTE2

21249. MAR08825_EXP_2, EC 2.7.1.154
   1-phosphatidyl-1D-myo-inositol-5-phosphate + ATP → ADP + H+ + phosphatidylinositol-3,5-bisphosphate  (endoplasmic reticulum)
   Genes: PIK3C2G

21250. MAR06581_EXP_4, EC 2.7.1.68
   ATP + PI pool → 1-phosphatidyl-1D-myo-inositol-5-phosphate + ADP + H+  (endoplasmic reticulum)
   Genes: PIP5K1C

21251. MAR07185_EXP_1, EC 2.4.1.198
   PI pool + UDP-N-acetylglucosamine → H+ + N-acetyl-D-glucosaminylphosphatidylinositol + UDP  (endoplasmic reticulum)
   Genes: PIGQ and PIGH and PIGC and PIGA

21252. MAR07186, EC 3.5.1.89
   H2O + N-acetyl-D-glucosaminylphosphatidylinositol → 6-(alpha-D-glucosaminyl)-1-phosphatidyl-1D-myo-inositol + acetate  (endoplasmic reticulum)
   Genes: PIGL

21253. glycoprotein-phosphatidylinositol phosphatidohydrolase, EC 3.1.4.50
   6-(alpha-D-glucosaminyl)-1-phosphatidyl-1D-myo-inositol + H2O → 6-(alpha-D-glucosaminyl)-1D-myo-inositol + 2 H+ + phosphatidate-LD-PI pool  (endoplasmic reticulum)
   Genes: GPLD1

21254. MAR07185_EXP_2, EC 2.4.1.198
   PI pool + UDP-N-acetylglucosamine → H+ + N-acetyl-D-glucosaminylphosphatidylinositol + UDP  (endoplasmic reticulum)
   Genes: HERC3

21255. MAR07185_EXP_3, EC 2.4.1.198
   PI pool + UDP-N-acetylglucosamine → H+ + N-acetyl-D-glucosaminylphosphatidylinositol + UDP  (endoplasmic reticulum)
   Genes: PYURF

21256. MAR07185_EXP_4, EC 2.4.1.198
   PI pool + UDP-N-acetylglucosamine → H+ + N-acetyl-D-glucosaminylphosphatidylinositol + UDP  (endoplasmic reticulum)
   Genes: PIGP

21257. MAR07185_EXP_5, EC 2.4.1.198
   PI pool + UDP-N-acetylglucosamine → H+ + N-acetyl-D-glucosaminylphosphatidylinositol + UDP  (endoplasmic reticulum)
   Genes: PIGY

21258. ATP:1-phosphatidyl-1D-myo-inositol 3-phosphotransferase, EC 2.7.1.154
   ATP + PI pool → 1-phosphatidyl-1D-myo-inositol-3-phosphate + ADP + H+  (endoplasmic reticulum)
   Genes: PIK3C2A and PIK3C2B

21259. 1-Phosphatidylinositol-4-Phosphate 5-Kinase, EC 2.7.1.68
   1-phosphatidyl-1D-myo-inositol-3-phosphate + ATP → ADP + H+ + phosphatidylinositol-3,5-bisphosphate  (endoplasmic reticulum)
   Genes: PIP4K2A

21260. 1-Phosphatidylinositol-4-Phosphate 5-Kinase, EC 2.7.1.68
   1-phosphatidyl-1D-myo-inositol-3-phosphate + ATP → ADP + H+ + phosphatidylinositol-3,5-bisphosphate  (endoplasmic reticulum)
   Genes: PIP4K2C

21261. 1-Phosphatidylinositol-4-Phosphate 5-Kinase, EC 2.7.1.68
   1-phosphatidyl-1D-myo-inositol-3-phosphate + ATP → ADP + H+ + phosphatidylinositol-3,5-bisphosphate  (endoplasmic reticulum)
   Genes: PIP4K2B

21262. ATP:1-phosphatidyl-1D-myo-inositol 3-phosphotransferase, EC 2.7.1.154
   ATP + PI pool → 1-phosphatidyl-1D-myo-inositol-3-phosphate + ADP + H+  (endoplasmic reticulum)
   Genes: PIK3C2G

21263. Isocitrate:NADP+ oxidoreductase (decarboxylating), EC 1.1.1.42
   isocitrate + NADP+ → AKG + CO2 + NADPH  (peroxisome)
   Genes: IDH1

21264. Isocitrate:NADP+ oxidoreductase (decarboxylating) (reversible), EC 1.1.1.42
   AKG + CO2 + NADPH → isocitrate + NADP+  (peroxisome)
   Genes: IDH1

21265. phytanoyl-CoA, 2-oxoglutarate:oxygen oxidoreductase (2-hydroxylating), EC 1.14.11.18
   AKG + O2 + (3R)-phytanoyl-CoA → (3R)-2-hydroxyphytanoyl-CoA + CO2 + succinate  (peroxisome)
   Genes: PHYH

21266. MAR03486, EC 4.1.-.-
   (3R)-2-hydroxyphytanoyl-CoA → formyl-CoA + (2R)-pristanal  (peroxisome)
   Genes: HACL1

21267. MAR03488, EC 1.14.11.18
   H2O + NAD+ + (2R)-pristanal → (2R)-pristanic acid + 2 H+ + NADH  (peroxisome)
   Genes: PHYH

21268. MAR03493, EC 6.2.1.-
   (2R)-pristanic acid + ATP + CoA → (2R)-pristanoyl-CoA + AMP + PPi  (peroxisome)
   Genes: SLC27A2

21269. acyl-CoA:sphingosine N-acyltransferase, EC 3.5.1.23
   ceramide pool + CoA + H+ → sphingosine + acyl-CoA pool  (Golgi apparatus)
   Genes: ASAH1

21270. acyl-CoA:sphingosine N-acyltransferase, EC 3.5.1.23
   ceramide pool + CoA + H+ → sphingosine + acyl-CoA pool  (Golgi apparatus)
   Genes: ACER1

21271. acyl-CoA:sphingosine N-acyltransferase, EC 3.5.1.23
   ceramide pool + CoA + H+ → sphingosine + acyl-CoA pool  (Golgi apparatus)
   Genes: ACER2

21272. acyl-CoA:sphingosine N-acyltransferase, EC 3.5.1.23
   ceramide pool + CoA + H+ → sphingosine + acyl-CoA pool  (Golgi apparatus)
   Genes: ASAH2

21273. ceramide:phosphatidylcholine cholinephosphotransferase, EC 2.7.8.27
   ceramide pool + PC-LD pool → 1,2-diacylglycerol-LD-PC pool + SM pool  (Golgi apparatus)
   Genes: SGMS2

21274. Sphingomyelin cholinephosphohydrolase, EC 3.1.4.12
   H2O + SM pool → ceramide pool + H+ + phosphocholine  (Golgi apparatus)
   Genes: SMPD3

21275. ceramide:phosphatidylcholine cholinephosphotransferase, EC 2.7.8.27
   ceramide pool + PC-LD pool → 1,2-diacylglycerol-LD-PC pool + SM pool  (Golgi apparatus)
   Genes: SGMS1

21276. UDP-alpha-D-galactose:N-acylsphingosine D-galactosyltransferase, EC 2.4.1.45
   ceramide pool + UDP-galactose → D-galactosyl-N-acylsphingosine + H+ + UDP  (Golgi apparatus)
   Genes: UGT8

21277. MAR00925_EXP_1, EC 2.4.1.-
   D-galactosyl-N-acylsphingosine + UDP-galactose → digalactosylceramide + H+ + UDP  (Golgi apparatus)
   Genes: GLT8D1

21278. 3'-Phosphoadenylylsulfate:digalactosylceramide 3'-sulfotransferase, EC 2.8.2.11
   digalactosylceramide + PAPS → digalactosylceramidesulfate + H+ + PAP  (Golgi apparatus)
   Genes: GAL3ST1

21279. MAR00925_EXP_10, EC 2.4.1.-
   D-galactosyl-N-acylsphingosine + UDP-galactose → digalactosylceramide + H+ + UDP  (Golgi apparatus)
   Genes: A4GNT

21280. MAR00925_EXP_11, EC 2.4.1.-
   D-galactosyl-N-acylsphingosine + UDP-galactose → digalactosylceramide + H+ + UDP  (Golgi apparatus)
   Genes: B4GALT6

21281. MAR00925_EXP_12, EC 2.4.1.-
   D-galactosyl-N-acylsphingosine + UDP-galactose → digalactosylceramide + H+ + UDP  (Golgi apparatus)
   Genes: PIGZ

21282. MAR00925_EXP_13, EC 2.4.1.-
   D-galactosyl-N-acylsphingosine + UDP-galactose → digalactosylceramide + H+ + UDP  (Golgi apparatus)
   Genes: GLT8D2

21283. MAR00925_EXP_14, EC 2.4.1.-
   D-galactosyl-N-acylsphingosine + UDP-galactose → digalactosylceramide + H+ + UDP  (Golgi apparatus)
   Genes: B4GALT4

21284. MAR00925_EXP_15, EC 2.4.1.-
   D-galactosyl-N-acylsphingosine + UDP-galactose → digalactosylceramide + H+ + UDP  (Golgi apparatus)
   Genes: GCNT7

21285. MAR00925_EXP_16, EC 2.4.1.-
   D-galactosyl-N-acylsphingosine + UDP-galactose → digalactosylceramide + H+ + UDP  (Golgi apparatus)
   Genes: STT3A

21286. MAR00925_EXP_17, EC 2.4.1.-
   D-galactosyl-N-acylsphingosine + UDP-galactose → digalactosylceramide + H+ + UDP  (Golgi apparatus)
   Genes: UGGT1

21287. MAR00925_EXP_18, EC 2.4.1.-
   D-galactosyl-N-acylsphingosine + UDP-galactose → digalactosylceramide + H+ + UDP  (Golgi apparatus)
   Genes: B4GALNT3

21288. MAR00925_EXP_19, EC 2.4.1.-
   D-galactosyl-N-acylsphingosine + UDP-galactose → digalactosylceramide + H+ + UDP  (Golgi apparatus)
   Genes: PIGM

21289. MAR00925_EXP_2, EC 2.4.1.-
   D-galactosyl-N-acylsphingosine + UDP-galactose → digalactosylceramide + H+ + UDP  (Golgi apparatus)
   Genes: B4GALT7

21290. MAR00925_EXP_20, EC 2.4.1.-
   D-galactosyl-N-acylsphingosine + UDP-galactose → digalactosylceramide + H+ + UDP  (Golgi apparatus)
   Genes: OGT

21291. MAR00925_EXP_21, EC 2.4.1.-
   D-galactosyl-N-acylsphingosine + UDP-galactose → digalactosylceramide + H+ + UDP  (Golgi apparatus)
   Genes: GBGT1

21292. MAR00925_EXP_22, EC 2.4.1.-
   D-galactosyl-N-acylsphingosine + UDP-galactose → digalactosylceramide + H+ + UDP  (Golgi apparatus)
   Genes: B3GNT7

21293. MAR00925_EXP_23, EC 2.4.1.-
   D-galactosyl-N-acylsphingosine + UDP-galactose → digalactosylceramide + H+ + UDP  (Golgi apparatus)
   Genes: B4GALT5

21294. MAR00925_EXP_24, EC 2.4.1.-
   D-galactosyl-N-acylsphingosine + UDP-galactose → digalactosylceramide + H+ + UDP  (Golgi apparatus)
   Genes: B4GALT3

21295. MAR00925_EXP_25, EC 2.4.1.-
   D-galactosyl-N-acylsphingosine + UDP-galactose → digalactosylceramide + H+ + UDP  (Golgi apparatus)
   Genes: B3GALT2

21296. MAR00925_EXP_26, EC 2.4.1.-
   D-galactosyl-N-acylsphingosine + UDP-galactose → digalactosylceramide + H+ + UDP  (Golgi apparatus)
   Genes: B3GALNT2

21297. MAR00925_EXP_27, EC 2.4.1.-
   D-galactosyl-N-acylsphingosine + UDP-galactose → digalactosylceramide + H+ + UDP  (Golgi apparatus)
   Genes: STT3B

21298. MAR00925_EXP_28, EC 2.4.1.-
   D-galactosyl-N-acylsphingosine + UDP-galactose → digalactosylceramide + H+ + UDP  (Golgi apparatus)
   Genes: B4GALNT2

21299. MAR00925_EXP_29, EC 2.4.1.-
   D-galactosyl-N-acylsphingosine + UDP-galactose → digalactosylceramide + H+ + UDP  (Golgi apparatus)
   Genes: MGAT5B

21300. MAR00925_EXP_3, EC 2.4.1.-
   D-galactosyl-N-acylsphingosine + UDP-galactose → digalactosylceramide + H+ + UDP  (Golgi apparatus)
   Genes: PIGV

21301. MAR00925_EXP_30, EC 2.4.1.-
   D-galactosyl-N-acylsphingosine + UDP-galactose → digalactosylceramide + H+ + UDP  (Golgi apparatus)
   Genes: B3GNT2

21302. MAR00925_EXP_31, EC 2.4.1.-
   D-galactosyl-N-acylsphingosine + UDP-galactose → digalactosylceramide + H+ + UDP  (Golgi apparatus)
   Genes: B3GALT1

21303. MAR00925_EXP_32, EC 2.4.1.-
   D-galactosyl-N-acylsphingosine + UDP-galactose → digalactosylceramide + H+ + UDP  (Golgi apparatus)
   Genes: FUT9

21304. MAR00925_EXP_33, EC 2.4.1.-
   D-galactosyl-N-acylsphingosine + UDP-galactose → digalactosylceramide + H+ + UDP  (Golgi apparatus)
   Genes: POFUT3

21305. MAR00925_EXP_34, EC 2.4.1.-
   D-galactosyl-N-acylsphingosine + UDP-galactose → digalactosylceramide + H+ + UDP  (Golgi apparatus)
   Genes: QTGAL

21306. MAR00925_EXP_35, EC 2.4.1.-
   D-galactosyl-N-acylsphingosine + UDP-galactose → digalactosylceramide + H+ + UDP  (Golgi apparatus)
   Genes: B3GNT4

21307. MAR00925_EXP_36, EC 2.4.1.-
   D-galactosyl-N-acylsphingosine + UDP-galactose → digalactosylceramide + H+ + UDP  (Golgi apparatus)
   Genes: B3GNT5

21308. MAR00925_EXP_37, EC 2.4.1.-
   D-galactosyl-N-acylsphingosine + UDP-galactose → digalactosylceramide + H+ + UDP  (Golgi apparatus)
   Genes: B3GNT8

21309. MAR00925_EXP_38, EC 2.4.1.-
   D-galactosyl-N-acylsphingosine + UDP-galactose → digalactosylceramide + H+ + UDP  (Golgi apparatus)
   Genes: B3GNT3

21310. MAR00925_EXP_39, EC 2.4.1.-
   D-galactosyl-N-acylsphingosine + UDP-galactose → digalactosylceramide + H+ + UDP  (Golgi apparatus)
   Genes: FUT7

21311. MAR00925_EXP_4, EC 2.4.1.-
   D-galactosyl-N-acylsphingosine + UDP-galactose → digalactosylceramide + H+ + UDP  (Golgi apparatus)
   Genes: PIGB

21312. MAR00925_EXP_40, EC 2.4.1.-
   D-galactosyl-N-acylsphingosine + UDP-galactose → digalactosylceramide + H+ + UDP  (Golgi apparatus)
   Genes: B4GALNT4

21313. MAR00925_EXP_41, EC 2.4.1.-
   D-galactosyl-N-acylsphingosine + UDP-galactose → digalactosylceramide + H+ + UDP  (Golgi apparatus)
   Genes: B3GALT5

21314. MAR00925_EXP_42, EC 2.4.1.-
   D-galactosyl-N-acylsphingosine + UDP-galactose → digalactosylceramide + H+ + UDP  (Golgi apparatus)
   Genes: B3GLCT

21315. MAR00925_EXP_43, EC 2.4.1.-
   D-galactosyl-N-acylsphingosine + UDP-galactose → digalactosylceramide + H+ + UDP  (Golgi apparatus)
   Genes: FUT4

21316. MAR00925_EXP_44, EC 2.4.1.-
   D-galactosyl-N-acylsphingosine + UDP-galactose → digalactosylceramide + H+ + UDP  (Golgi apparatus)
   Genes: POFUT4

21317. MAR00925_EXP_45, EC 2.4.1.-
   D-galactosyl-N-acylsphingosine + UDP-galactose → digalactosylceramide + H+ + UDP  (Golgi apparatus)
   Genes: B3GNT6

21318. MAR00925_EXP_46, EC 2.4.1.-
   D-galactosyl-N-acylsphingosine + UDP-galactose → digalactosylceramide + H+ + UDP  (Golgi apparatus)
   Genes: GLT6D1

21319. MAR00925_EXP_47, EC 2.4.1.-
   D-galactosyl-N-acylsphingosine + UDP-galactose → digalactosylceramide + H+ + UDP  (Golgi apparatus)
   Genes: B3GNT9

21320. MAR00925_EXP_48, EC 2.4.1.-
   D-galactosyl-N-acylsphingosine + UDP-galactose → digalactosylceramide + H+ + UDP  (Golgi apparatus)
   Genes: ALG1L2

21321. MAR00925_EXP_5, EC 2.4.1.-
   D-galactosyl-N-acylsphingosine + UDP-galactose → digalactosylceramide + H+ + UDP  (Golgi apparatus)
   Genes: POMGNT1

21322. MAR00925_EXP_6, EC 2.4.1.-
   D-galactosyl-N-acylsphingosine + UDP-galactose → digalactosylceramide + H+ + UDP  (Golgi apparatus)
   Genes: B4GALT1

21323. MAR00925_EXP_7, EC 2.4.1.-
   D-galactosyl-N-acylsphingosine + UDP-galactose → digalactosylceramide + H+ + UDP  (Golgi apparatus)
   Genes: UGGT2

21324. MAR00925_EXP_8, EC 2.4.1.-
   D-galactosyl-N-acylsphingosine + UDP-galactose → digalactosylceramide + H+ + UDP  (Golgi apparatus)
   Genes: GALNT7

21325. MAR00925_EXP_9, EC 2.4.1.-
   D-galactosyl-N-acylsphingosine + UDP-galactose → digalactosylceramide + H+ + UDP  (Golgi apparatus)
   Genes: B4GALT2

21326. MAR08206, EC 2.8.2.11
   D-galactosyl-N-acylsphingosine + PAPS → H+ + PAP + sulfatide galactocerebroside  (Golgi apparatus)
   Genes: GAL3ST1

21327. MAR00763, EC 2.7.8.3
   CDP-choline + ceramide pool → CMP + H+ + SM pool  (endoplasmic reticulum)

21328. (reversible), EC 2.7.8.3
   CMP + H+ + SM pool → CDP-choline + ceramide pool  (endoplasmic reticulum)

21329. UDP-alpha-D-galactose:N-acylsphingosine D-galactosyltransferase, EC 2.4.1.45
   ceramide pool + UDP-galactose → D-galactosyl-N-acylsphingosine + H+ + UDP  (endoplasmic reticulum)
   Genes: UGT8

21330. UDP-glucose:N-acylsphingosine D-glucosyltransferase, EC 2.4.1.80
   ceramide pool + UDP-glucose → glucosylceramide pool + H+ + UDP  (endoplasmic reticulum)
   Genes: UGCG

21331. UDP-alpha-D-galactose:beta-D-glucosyl-(1<->1)-ceramide 4-beta-D-galactosyltransferase, EC 2.4.1.-
   glucosylceramide pool + UDP-galactose → H+ + LacCer pool + UDP  (endoplasmic reticulum)
   Genes: GLT8D1

21332. UDP-alpha-D-galactose:beta-D-glucosyl-(1<->1)-ceramide 4-beta-D-galactosyltransferase, EC 2.4.1.-
   glucosylceramide pool + UDP-galactose → H+ + LacCer pool + UDP  (endoplasmic reticulum)
   Genes: A4GNT

21333. UDP-alpha-D-galactose:beta-D-glucosyl-(1<->1)-ceramide 4-beta-D-galactosyltransferase, EC 2.4.1.-
   glucosylceramide pool + UDP-galactose → H+ + LacCer pool + UDP  (endoplasmic reticulum)
   Genes: B4GALT6

21334. UDP-alpha-D-galactose:beta-D-glucosyl-(1<->1)-ceramide 4-beta-D-galactosyltransferase, EC 2.4.1.-
   glucosylceramide pool + UDP-galactose → H+ + LacCer pool + UDP  (endoplasmic reticulum)
   Genes: PIGZ

21335. UDP-alpha-D-galactose:beta-D-glucosyl-(1<->1)-ceramide 4-beta-D-galactosyltransferase, EC 2.4.1.-
   glucosylceramide pool + UDP-galactose → H+ + LacCer pool + UDP  (endoplasmic reticulum)
   Genes: GLT8D2

21336. UDP-alpha-D-galactose:beta-D-glucosyl-(1<->1)-ceramide 4-beta-D-galactosyltransferase, EC 2.4.1.-
   glucosylceramide pool + UDP-galactose → H+ + LacCer pool + UDP  (endoplasmic reticulum)
   Genes: B4GALT4

21337. UDP-alpha-D-galactose:beta-D-glucosyl-(1<->1)-ceramide 4-beta-D-galactosyltransferase, EC 2.4.1.-
   glucosylceramide pool + UDP-galactose → H+ + LacCer pool + UDP  (endoplasmic reticulum)
   Genes: GCNT7

21338. UDP-alpha-D-galactose:beta-D-glucosyl-(1<->1)-ceramide 4-beta-D-galactosyltransferase, EC 2.4.1.-
   glucosylceramide pool + UDP-galactose → H+ + LacCer pool + UDP  (endoplasmic reticulum)
   Genes: STT3A

21339. UDP-alpha-D-galactose:beta-D-glucosyl-(1<->1)-ceramide 4-beta-D-galactosyltransferase, EC 2.4.1.-
   glucosylceramide pool + UDP-galactose → H+ + LacCer pool + UDP  (endoplasmic reticulum)
   Genes: UGGT1

21340. UDP-alpha-D-galactose:beta-D-glucosyl-(1<->1)-ceramide 4-beta-D-galactosyltransferase, EC 2.4.1.-
   glucosylceramide pool + UDP-galactose → H+ + LacCer pool + UDP  (endoplasmic reticulum)
   Genes: B4GALNT3

21341. UDP-alpha-D-galactose:beta-D-glucosyl-(1<->1)-ceramide 4-beta-D-galactosyltransferase, EC 2.4.1.-
   glucosylceramide pool + UDP-galactose → H+ + LacCer pool + UDP  (endoplasmic reticulum)
   Genes: PIGM

21342. UDP-alpha-D-galactose:beta-D-glucosyl-(1<->1)-ceramide 4-beta-D-galactosyltransferase, EC 2.4.1.-
   glucosylceramide pool + UDP-galactose → H+ + LacCer pool + UDP  (endoplasmic reticulum)
   Genes: B4GALT7

21343. UDP-alpha-D-galactose:beta-D-glucosyl-(1<->1)-ceramide 4-beta-D-galactosyltransferase, EC 2.4.1.-
   glucosylceramide pool + UDP-galactose → H+ + LacCer pool + UDP  (endoplasmic reticulum)
   Genes: OGT

21344. UDP-alpha-D-galactose:beta-D-glucosyl-(1<->1)-ceramide 4-beta-D-galactosyltransferase, EC 2.4.1.-
   glucosylceramide pool + UDP-galactose → H+ + LacCer pool + UDP  (endoplasmic reticulum)
   Genes: GBGT1

21345. UDP-alpha-D-galactose:beta-D-glucosyl-(1<->1)-ceramide 4-beta-D-galactosyltransferase, EC 2.4.1.-
   glucosylceramide pool + UDP-galactose → H+ + LacCer pool + UDP  (endoplasmic reticulum)
   Genes: B3GNT7

21346. UDP-alpha-D-galactose:beta-D-glucosyl-(1<->1)-ceramide 4-beta-D-galactosyltransferase, EC 2.4.1.-
   glucosylceramide pool + UDP-galactose → H+ + LacCer pool + UDP  (endoplasmic reticulum)
   Genes: B4GALT5

21347. UDP-alpha-D-galactose:beta-D-glucosyl-(1<->1)-ceramide 4-beta-D-galactosyltransferase, EC 2.4.1.-
   glucosylceramide pool + UDP-galactose → H+ + LacCer pool + UDP  (endoplasmic reticulum)
   Genes: B4GALT3

21348. UDP-alpha-D-galactose:beta-D-glucosyl-(1<->1)-ceramide 4-beta-D-galactosyltransferase, EC 2.4.1.-
   glucosylceramide pool + UDP-galactose → H+ + LacCer pool + UDP  (endoplasmic reticulum)
   Genes: B3GALT2

21349. UDP-alpha-D-galactose:beta-D-glucosyl-(1<->1)-ceramide 4-beta-D-galactosyltransferase, EC 2.4.1.-
   glucosylceramide pool + UDP-galactose → H+ + LacCer pool + UDP  (endoplasmic reticulum)
   Genes: B3GALNT2

21350. UDP-alpha-D-galactose:beta-D-glucosyl-(1<->1)-ceramide 4-beta-D-galactosyltransferase, EC 2.4.1.-
   glucosylceramide pool + UDP-galactose → H+ + LacCer pool + UDP  (endoplasmic reticulum)
   Genes: STT3B

21351. UDP-alpha-D-galactose:beta-D-glucosyl-(1<->1)-ceramide 4-beta-D-galactosyltransferase, EC 2.4.1.-
   glucosylceramide pool + UDP-galactose → H+ + LacCer pool + UDP  (endoplasmic reticulum)
   Genes: B4GALNT2